Glutamate metabolism in Salmonella enterica subsp enterica serovar Enteritidis str 62 1976
Subsystem of AGORA2 Salmonella enterica subsp enterica serovar Enteritidis str 62 1976, a genome-scale metabolic model of Salmonella enterica subsp enterica serovar Enteritidis str 62 1976, version 2.01. It holds 9 reactions and 14 genes.

1. glutamate racemase, EC 5.1.1.3
   D-Glutamate <-> L-glutamate  (cytosol)
   Genes: 1079476.3.762.peg

2. L-Alanine Transaminase, EC 2.6.1.2
   2-Oxoglutarate + L-alanine <-> L-glutamate + Pyruvate  (cytosol)
   Genes: 1079476.3.650.peg

3. Glutamine Synthetase, EC 6.3.1.2
   ATP + L-glutamate + Ammonium -> ADP + L-glutamine + proton + hydrogenphosphate  (cytosol)
   Genes: 1079476.3.902_18.peg

4. glutaminase, EC 1.4.1.13, 1.4.7.1, 3.5.1.2, 3.5.1.38, 4.3.3.6, 6.3.4.2, 6.3.5.2, 6.3.5.4, 6.3.5.5
   L-glutamine + Water -> L-glutamate + Ammonium  (cytosol)
   Genes: 1079476.3.2943.peg

5. L-Glutamate:NADP+ oxidoreductase (transaminating), EC 1.4.1.13
   2 L-glutamate + Nicotinamide adenine dinucleotide phosphate <-> 2-Oxoglutarate + L-glutamine + proton + Nicotinamide adenine dinucleotide phosphate - reduced  (cytosol)
   Genes: SEEE1976_RS32780 and (SEEE1976_RS42750 or SEEE1976_RS32785 or SEEE1976_RS26685)

6. 4-aminobutyrate transaminase, EC 2.6.1.19
   4-Aminobutanoate + 2-Oxoglutarate -> L-glutamate + Succinic semialdehyde  (cytosol)
   Genes: SEEE1976_RS34815

7. glutamate synthase (NADH2), EC 1.4.1.13
   2-Oxoglutarate + L-glutamine + proton + Nicotinamide adenine dinucleotide - reduced -> 2 L-glutamate + Nicotinamide adenine dinucleotide  (cytosol)
   Genes: 1079476.3.1869_1.peg or 1079476.3.1870_2.peg or 1079476.3.549_2.peg

8. 1-pyrroline-5-carboxylate dehydrogenase, EC 1.5.1.12
   1-Pyrroline-5-carboxylate + 2 Water + Nicotinamide adenine dinucleotide -> L-glutamate + proton + Nicotinamide adenine dinucleotide - reduced  (cytosol)
   Genes: SEEE1976_RS46445 or SEEE1976_RS41870

9. 1-pyrroline-5-carboxylate dehydrogenase, EC 1.5.1.12
   L-Glutamate 5-semialdehyde + Water + Nicotinamide adenine dinucleotide -> L-glutamate + 2 proton + Nicotinamide adenine dinucleotide - reduced  (cytosol)
   Genes: SEEE1976_RS41870 or SEEE1976_RS46445

Genes: SEEE1976_RS34815, 1079476.3.650.peg, 1079476.3.902_18.peg, 1079476.3.2943.peg, SEEE1976_RS32780, SEEE1976_RS42750, SEEE1976_RS32785, SEEE1976_RS26685, 1079476.3.762.peg, 1079476.3.1869_1.peg, 1079476.3.1870_2.peg, 1079476.3.549_2.peg, SEEE1976_RS46445, SEEE1976_RS41870